TCA cycle in an organism or community that the file does not name
Subsystem of iNJ661_middlebrook_ficha2 (rocobull/Trabalho_BS_Grupo1), a genome-scale metabolic model of an organism or community that the file does not name. It holds 3 reactions.
The model file names no subsystems; reactions are grouped by the subsystem or pathway that their identifiers have in BiGG, VMH, KEGG or MetaCyc, so a group may be only a fragment of its pathway.

1. fumarate reductase, EC 1.3.99.1
   Fumarate + Menaquinol 6 <-> Menaquinone 6 + Succinate  (cytoplasm)

2. pyruvate carboxylase, EC 6.4.1.1
   ATP + Bicarbonate + Pyruvate -> ADP + H+ + Oxaloacetate + Phosphate  (cytoplasm)

3. Pyruvate dehydrogenase (dihydrolipoamide dehydrogenase) reversible, EC 1.8.1, 1.8.1.4
   Dihydrolipoamide + NAD+ <-> H+ + Lipoamide + NADH  (cytoplasm)